One carbon pool by folate in Lactiplantibacillus plantarum
Subsystem of Lactobacillus plantarum strain RI-393 (Tjmoutinho/Lactobacillus), a genome-scale metabolic model of Lactiplantibacillus plantarum. It holds 11 reactions and 7 genes.
The model file names no subsystems; reactions are grouped by the subsystem or pathway that their identifiers have in BiGG, VMH, KEGG or MetaCyc, so a group may be only a fragment of its pathway.

- NADP + 5-Methyltetrahydrofolate ⇌ NADPH + H+ + 5-10-Methylenetetrahydrofolate in the cytosol. 5-methyltetrahydrofolate:NADP+ oxidoreductase (EC 1.5.1.20), encoded by 1590_._620_._peg_._2401.
- NADP + 5-10-Methylenetetrahydrofolate ⇌ NADPH + 5-10-Methenyltetrahydrofolate in the cytosol. 5,10-methylenetetrahydrofolate:NADP+ oxidoreductase (EC 1.5.1.5), encoded by 1590_._620_._peg_._1938 and 1590_._620_._peg_._1938.
- H2O + 5-10-Methenyltetrahydrofolate ⇌ H+ + 10-Formyltetrahydrofolate in the cytosol. 5,10-Methenyltetrahydrofolate 5-hydrolase(decyclizing) (EC 3.5.4.9), encoded by 1590_._620_._peg_._2230 or (1590_._620_._peg_._1938 and 1590_._620_._peg_._1938).
- ATP + Formate + Tetrahydrofolate ⇌ ADP + Phosphate + 10-Formyltetrahydrofolate in the cytosol. Formate:tetrahydrofolate ligase (ADP-forming) (EC 6.3.4.3), encoded by 1590_._620_._peg_._2230.
- 2 H+ + Tetrahydrofolate + N-Formyl-GAR ⇌ H2O + 5-10-Methenyltetrahydrofolate + GAR in the cytosol. rxn03005 (EC 2.1.2.2), encoded by 1590_._620_._peg_._615.
- H2O + 5-10-Methenyltetrahydrofolate ⇌ H+ + 5-Formyltetrahydrofolate in the cytosol. S-Aminomethyldihydrolipoylprotein:(6S)-tetrahydrofolate aminomethyltransferase (ammonia-forming) (EC 2.1.2.10), encoded by 1590_._620_._peg_._615.
- L-Glutamate + 5-Formyltetrahydrofolate ⇌ H+ + Tetrahydrofolate + N-Formyl-L-glutamate in the cytosol. 5-Formyltetrahydrofolate:L-glutamate N-formiminotransferase (EC 2.1.2.5), encoded by 1590_._620_._peg_._1954.
- NADP + Tetrahydrofolate ⇌ NADPH + H+ + Dihydrofolate in the cytosol. 5,6,7,8-Tetrahydrofolate:NADP+ oxidoreductase (EC 1.5.1.3), encoded by 1590_._620_._peg_._2970.
- NADP + Dihydrofolate ⇌ NADPH + H+ + Folate in the cytosol. Dihydrofolate:NADP+ oxidoreductase (EC 1.5.1.3), encoded by 1590_._620_._peg_._2970.
- ATP + 5-Formyltetrahydrofolate → ADP + Phosphate + 5-10-Methenyltetrahydrofolate in the cytosol. 5-Formyltetrahydrofolate cyclo-ligase (ADP-forming) (EC 6.3.3.2), encoded by 1590_._620_._peg_._1912.
- NAD + 5-Methyltetrahydrofolate ⇌ NADH + H+ + 5-10-Methylenetetrahydrofolate in the cytosol. 5-methyltetrahydrofolate:NAD+ oxidoreductase (EC 1.5.1.20), encoded by 1590_._620_._peg_._2401.

Genes: 1590_._620_._peg_._2401, 1590_._620_._peg_._1938, 1590_._620_._peg_._1954, 1590_._620_._peg_._2230, 1590_._620_._peg_._1912, 1590_._620_._peg_._615, 1590_._620_._peg_._2970